One subsystem of AGORA2 Aeromonas hydrophila 116, a genome-scale metabolic model of Aeromonas hydrophila 116, version 2.01: 30 reactions and 18 genes.

1. 3-deoxy-D-manno-octulosonic-acid 8-phosphate synthease, reversible, EC 2.5.1.55
   D-Arabinose 5-phosphate + Water + Phosphoenolpyruvate <-> 3-Deoxy-D-manno-octulosonate 8-phosphate + hydrogenphosphate  (cytosol)
   Genes: F877_RS0108575

2. 3-deoxy-manno-octulosonate-8-phosphatase, EC 3.1.3.45
   Water + 3-Deoxy-D-manno-octulosonate 8-phosphate -> 3-Deoxy-D-manno-2-octulosonate + hydrogenphosphate  (cytosol)
   Genes: F877_RS0119045

3. 3-deoxy-manno-octulosonate cytidylyltransferase, EC 2.7.7.38
   CTP + 3-Deoxy-D-manno-2-octulosonate -> CMP-3-deoxy-D-manno-octulosonate + Diphosphate  (cytosol)
   Genes: F877_RS0112760

4. 3-deoxy-D-manno-octulosonic acid transferase, EC 2.4.99.13
   CMP-3-deoxy-D-manno-octulosonate + KDO-lipid IV(A) <-> CMP + proton + KDO(2)-lipid IV(A)  (cytosol)

5. Endotoxin Synthesis (lauroyl transferase), EC 2.3.1.-
   Dodecanoyl-ACP (n-C12:0ACP) + KDO(2)-lipid IV(A) -> acyl carrier protein + KDO(2)-lipid IV(A) with laurate  (cytosol)
   Genes: F877_RS0111165 or F877_RS0103990 or F877_RS0103985

6. Endotoxin Synthesis (myristoyl transferase), EC 2.3.1.-
   KDO(2)-lipid IV(A) with laurate + Myristoyl-ACP (n-C14:0ACP) -> acyl carrier protein + KDO(2)-lipid (A)  (cytosol)

7. heptosyltransferase I (LPS core synthesis), EC 2.4.1.-
   ADP-L-glycero-D-manno-heptose + KDO(2)-lipid (A) -> ADP + proton + heptosyl-kdo2-lipidA  (cytosol)
   Genes: F877_RS0111800

8. heptosyltransferase II (LPS core synthesis), EC 2.4.1.-
   ADP-L-glycero-D-manno-heptose + heptosyl-kdo2-lipidA -> ADP + proton + heptosyl-heptosyl-kdo2-lipidA  (cytosol)
   Genes: F877_RS0119820 or F877_RS0120025 or F877_RS0120035

9. LPS heptose kinase I (LPS core synthesis), EC 2.7.1.166
   ATP + heptosyl-heptosyl-kdo2-lipidA -> ADP + proton + phospho-heptosyl-heptosyl-kdo2-lipidA  (cytosol)

10. heptosyltransferase III (LPS core synthesis), EC 2.4.1.-
   ADP-L-glycero-D-manno-heptose + phospho-heptosyl-heptosyl-kdo2-lipidA -> ADP + proton + heptosyl-phospho-heptosyl-heptosyl-kdo2-lipidA  (cytosol)

11. LPS heptose kinase II (LPS core synthesis), EC 2.7.1.167
   ATP + heptosyl-phospho-heptosyl-heptosyl-kdo2-lipidA -> ADP + proton + phospho-heptosyl-phospho-heptosyl-heptosyl-kdo2-lipidA  (cytosol)

12. 3-deoxy-D-manno-octulosonic acid transferase III (LPS core biosynthesis), EC 2.4.99.12
   CMP-3-deoxy-D-manno-octulosonate + phospho-heptosyl-phospho-heptosyl-heptosyl-kdo2-lipidA -> CMP + proton + kdo-phospho-heptosyl-phospho-heptosyl-heptosyl-kdo2-lipidA  (cytosol)

13. rhamnosyltransferase I (LPS core biosynthesis), EC 2.4.1.-
   dTDP-L-rhamnose + kdo-phospho-heptosyl-phospho-heptosyl-heptosyl-kdo2-lipidA -> dTDP + proton + inner core oligosaccharide lipid A (E coli)  (cytosol)

14. glucosyltransferase I (LPS core synthesis), EC 2.4.1.-
   inner core oligosaccharide lipid A (E coli) + UDPglucose -> glucosyl-inner core oligosaccharide lipid A + proton + UDP  (cytosol)

15. galactosyltransferase I (LPS core synthesis), EC 2.4.1.-
   glucosyl-inner core oligosaccharide lipid A + UDPglucose -> galactosyl-glucosyl-inner core oligosaccharide lipid A + proton + UDP  (cytosol)

16. glucosyltransferase II (LPS core synthesis), EC 2.4.1.-
   galactosyl-glucosyl-inner core oligosaccharide lipid A + UDPglucose -> glucosyl-galactosyl-glucosyl-inner core oligosaccharide lipid A + proton + UDP  (cytosol)

17. glucosyltransferase III (LPS core synthesis), EC 2.4.1.-
   glucosyl-galactosyl-glucosyl-inner core oligosaccharide lipid A + UDPglucose -> glucosyl-glucosyl-galactosyl-glucosyl-inner core oligosaccharide lipid A + proton + UDP  (cytosol)

18. heptosyltransferase IV (LPS core synthesis), EC 2.4.1.56
   ADP-L-glycero-D-manno-heptose + glucosyl-glucosyl-galactosyl-glucosyl-inner core oligosaccharide lipid A -> ADP + core oligosaccharide lipid A + proton  (cytosol)

19. 3-deoxy-D-manno-octulosonic acid transferase, EC 2.4.99.12
   CMP-3-deoxy-D-manno-octulosonate + 2,3,23-Tetrakis(beta-hydroxymyristoyl)-D-glucosaminyl-1,6-beta-D-glucosamine 1,4-bisphosphate -> CMP + proton + KDO-lipid IV(A)  (cytosol)

20. sedoheptulose 7-phosphate isomerase (reversible), EC 5.3.1.-
   Sedoheptulose 7-phosphate <-> D-Glycero-D-manno-heptose 7-phosphate  (cytosol)

21. D-glycero-D-manno-heptose 7-phosphate kinase, EC 2.7.1.167, 2.7.7.70
   ATP + D-Glycero-D-manno-heptose 7-phosphate -> ADP + D-Glycero-D-manno-heptose 1,7-bisphosphate + proton  (cytosol)

22. D-glycero-D-manno-heptose 1,7-bisphosphate phosphatase, EC 3.1.3.82, 3.1.3.83
   D-Glycero-D-manno-heptose 1,7-bisphosphate + Water -> D-Glycero-D-manno-heptose 1-phosphate + hydrogenphosphate  (cytosol)
   Genes: F877_RS0121785

23. D-glycero-D-manno-hepose 1-phosphate adenyltransferase, EC 2.7.1.167, 2.7.7.70
   ATP + D-Glycero-D-manno-heptose 1-phosphate + proton -> ADP-D-glycero-D-manno-heptose + Diphosphate  (cytosol)

24. ADP-D-glycero-D-manno-heptose epimerase, EC 5.1.3.20
   ADP-D-glycero-D-manno-heptose -> ADP-L-glycero-D-manno-heptose  (cytosol)
   Genes: F877_RS0107985

25. dTDP-4-dehydrorhamnose reductase, reversible, EC 1.1.1.133
   dTDP-4-dehydro-6-deoxy-L-mannose(2-) + proton + Nicotinamide adenine dinucleotide phosphate - reduced <-> dTDP-L-rhamnose + Nicotinamide adenine dinucleotide phosphate  (cytosol)
   Genes: F877_RS0113265

26. UDP-3-O-acetylglucosamine deacetylase, EC 3.5.1.108
   Water + UDP-3-O-(3-hydroxytetradecanoyl)-N-acetylglucosamine -> Acetate + UDP-3-O-(3-hydroxytetradecanoyl)-D-glucosamine  (cytosol)
   Genes: F877_RS0119285

27. UDP-3-O-(3-hydroxymyristoyl)glucosamine acyltransferase, EC 2.3.1.191
   (R)-3-Hydroxytetradecanoyl-[acyl-carrier protein] + UDP-3-O-(3-hydroxytetradecanoyl)-D-glucosamine -> acyl carrier protein + proton + UDP-2,3-bis(3-hydroxytetradecanoyl)glucosamine  (cytosol)
   Genes: F877_RS0102275

28. Lipid A disaccaride synthase, EC 2.4.1.182
   2,3-Bis(3-hydroxytetradecanoyl)-beta-D-glucosaminyl 1-phosphate + UDP-2,3-bis(3-hydroxytetradecanoyl)glucosamine -> proton + Lipid A Disaccharide + UDP  (cytosol)
   Genes: F877_RS0102290

29. Tetraacyldisaccharide 4kinase, EC 2.7.1.130
   ATP + Lipid A Disaccharide -> ADP + proton + 2,3,23-Tetrakis(beta-hydroxymyristoyl)-D-glucosaminyl-1,6-beta-D-glucosamine 1,4-bisphosphate  (cytosol)
   Genes: F877_RS0112770

30. UDP-sugar hydrolase, EC 3.6.1.45
   Water + UDP-2,3-bis(3-hydroxytetradecanoyl)glucosamine -> 2 proton + 2,3-Bis(3-hydroxytetradecanoyl)-beta-D-glucosaminyl 1-phosphate + UMP  (cytosol)
   Genes: F877_RS0112675

Subsystem: Lipopolysaccharide biosynthesis